One subsystem of AGORA2 Escherichia coli KTE240, a genome-scale metabolic model of Escherichia coli KTE240, version 2.01: 133 reactions and 15 genes.

1. 10-methyl-trans-undec-2-enoyl-ACPNAD+ oxidoreductase (A-specific), EC 1.3.1.9
   10-methyl-trans-undec-2-enoyl-ACP + H+ + NADH -> 10-methyl-undecanoyl-ACP + NAD+  (cytosol)
   Genes: A19A_RS15205

2. 10-methyl-undecanoyl-ACPmalonyl-[acyl-carrier-protein] C-acyltransferase (decarboxylating), EC 2.3.1.41
   10-methyl-undecanoyl-ACP + H+ + Malonyl-[acyl-carrier protein] -> 12-methyl-3-oxo-tridecanoyl-ACP + acyl carrier protein + CO2  (cytosol)
   Genes: A19A_RS15840 and A19A_RS15860

3. 12-methyl-3-oxo-tridecanoyl-ACPNADP+ oxidoreductase, EC 1.1.1.100
   12-methyl-3-oxo-tridecanoyl-ACP + H+ + NADPH <-> 12-methyl-3-hydroxy-tridecanoyl-ACP + NADP+  (cytosol)
   Genes: A19A_RS15850 or A19A_RS22075

4. Fatty-acyl-ACP synthase (n-C14:0ACP), reversed
   acyl carrier protein + CO2 + H2O + Myristoyl-ACP (n-C14:0ACP) + 2 NADP+ -> Dodecanoyl-ACP (n-C12:0ACP) + 3 H+ + Malonyl-[acyl-carrier protein] + 2 NADPH  (cytosol)

5. 3-oxoacyl-[acyl-carrier-protein] synthase (n-C14:0), EC 2.3.1.41
   Dodecanoyl-ACP (n-C12:0ACP) + H+ + Malonyl-[acyl-carrier protein] -> 3-Oxotetradecanoyl-[acyl-carrier protein] + acyl carrier protein + CO2  (cytosol)
   Genes: (A19A_RS15860 and A19A_RS15840) or A19A_RS10560

6. 3-oxoacyl-[acyl-carrier-protein] reductase (n-C14:0), EC 1.1.1.100
   3-Oxotetradecanoyl-[acyl-carrier protein] + H+ + NADPH <-> (R)-3-Hydroxytetradecanoyl-[acyl-carrier protein] + NADP+  (cytosol)
   Genes: A19A_RS15850 or A19A_RS22075

7. 3-hydroxyacyl-[acyl-carrier-protein] dehydratase (n-C14:0), EC 4.2.1.59
   (R)-3-Hydroxytetradecanoyl-[acyl-carrier protein] -> H2O + trans-Tetradec-2-enoyl-[acyl-carrier protein]  (cytosol)

8. enoyl-[acyl-carrier-protein] reductase (NADH) (n-C14:0), EC 1.3.1.9
   H+ + NADH + trans-Tetradec-2-enoyl-[acyl-carrier protein] -> Myristoyl-ACP (n-C14:0ACP) + NAD+  (cytosol)
   Genes: A19A_RS15205

9. 3-oxoacyl-[acyl-carrier-protein] synthase (n-C16:0), EC 2.3.1.41
   H+ + Malonyl-[acyl-carrier protein] + Myristoyl-ACP (n-C14:0ACP) -> 3-Oxohexadecanoyl-[acyl-carrier protein] + acyl carrier protein + CO2  (cytosol)
   Genes: (A19A_RS15860 and A19A_RS15840) or A19A_RS10560

10. 3-oxoacyl-[acyl-carrier-protein] reductase (n-C16:0), EC 1.1.1.100
   3-Oxohexadecanoyl-[acyl-carrier protein] + H+ + NADPH <-> R-3-hydroxypalmitoyl-[acyl-carrier protein] + NADP+  (cytosol)
   Genes: A19A_RS22075 or A19A_RS15850

11. 3-hydroxyacyl-[acyl-carrier-protein] dehydratase (n-C16:0), EC 4.2.1.59
   R-3-hydroxypalmitoyl-[acyl-carrier protein] -> H2O + trans-Hexadec-2-enoyl-[acyl-carrier protein]  (cytosol)

12. enoyl-[acyl-carrier-protein] reductase (NADH) (n-C16:0), EC 1.3.1.9
   H+ + NADH + trans-Hexadec-2-enoyl-[acyl-carrier protein] -> NAD+ + Palmitoyl-ACP (n-C16:0ACP)  (cytosol)
   Genes: A19A_RS15205

13. 3-oxoacyl-[acyl-carrier-protein] synthase (n-C18:0), EC 2.3.1.41
   H+ + Malonyl-[acyl-carrier protein] + Palmitoyl-ACP (n-C16:0ACP) -> 3-Oxooctadecanoyl-[acyl-carrier protein] + acyl carrier protein + CO2  (cytosol)
   Genes: A19A_RS15840 and A19A_RS15860

14. 3-oxoacyl-[acyl-carrier-protein] reductase (n-C18:0), EC 1.1.1.100
   3-Oxooctadecanoyl-[acyl-carrier protein] + H+ + NADPH <-> (R)-3-Hydroxyoctadecanoyl-[acyl-carrier protein] + NADP+  (cytosol)
   Genes: A19A_RS15850 or A19A_RS22075

15. 3-hydroxyacyl-[acyl-carrier-protein] dehydratase (n-C18:0), EC 4.2.1.59
   (R)-3-Hydroxyoctadecanoyl-[acyl-carrier protein] -> H2O + trans-octadec-2-enoyl-[acyl-carrier protein]  (cytosol)

16. enoyl-[acyl-carrier-protein] reductase (NADH) (n-C18:0), EC 1.3.1.9
   H+ + NADH + trans-octadec-2-enoyl-[acyl-carrier protein] -> NAD+ + Octadecanoyl-ACP (n-C18:0ACP)  (cytosol)
   Genes: A19A_RS15205

17. 3-oxoacyl-[acyl-carrier-protein] synthase (n-C10:0), EC 2.3.1.41
   H+ + Malonyl-[acyl-carrier protein] + Octanoyl-ACP (n-C8:0ACP) -> 3-Oxodecanoyl-[acyl-carrier protein] + acyl carrier protein + CO2  (cytosol)
   Genes: (A19A_RS15860 and A19A_RS15840) or A19A_RS10560

18. 3-oxoacyl-[acyl-carrier-protein] reductase (n-C10:0), EC 1.1.1.100
   3-Oxodecanoyl-[acyl-carrier protein] + H+ + NADPH <-> (R)-3-Hydroxydecanoyl-[acyl-carrier protein] + NADP+  (cytosol)
   Genes: A19A_RS15850 or A19A_RS22075

19. 3-hydroxyacyl-[acyl-carrier-protein] dehydratase (n-C10:0), EC 4.2.1.59
   (R)-3-Hydroxydecanoyl-[acyl-carrier protein] -> H2O + trans-Dec-2-enoyl-[acyl-carrier protein]  (cytosol)

20. enoyl-[acyl-carrier-protein] reductase (NADH) (n-C10:0), EC 1.3.1.9
   H+ + NADH + trans-Dec-2-enoyl-[acyl-carrier protein] -> Decanoyl-ACP (n-C10:0ACP) + NAD+  (cytosol)
   Genes: A19A_RS15205

21. 3-oxoacyl-[acyl-carrier-protein] synthase (n-C12:0), EC 2.3.1.41
   Decanoyl-ACP (n-C10:0ACP) + H+ + Malonyl-[acyl-carrier protein] -> 3-Oxododecanoyl-[acyl-carrier protein] + acyl carrier protein + CO2  (cytosol)
   Genes: (A19A_RS15840 and A19A_RS15860) or A19A_RS10560

22. 3-oxoacyl-[acyl-carrier-protein] reductase (n-C12:0), EC 1.1.1.100
   3-Oxododecanoyl-[acyl-carrier protein] + H+ + NADPH <-> (R)-3-Hydroxydodecanoyl-[acyl-carrier protein] + NADP+  (cytosol)
   Genes: A19A_RS15850 or A19A_RS22075

23. 3-hydroxyacyl-[acyl-carrier-protein] dehydratase (n-C12:0), EC 4.2.1.59
   (R)-3-Hydroxydodecanoyl-[acyl-carrier protein] -> H2O + trans-Dodec-2-enoyl-[acyl-carrier protein]  (cytosol)

24. enoyl-[acyl-carrier-protein] reductase (NADH) (n-C12:0), EC 1.3.1.9
   H+ + NADH + trans-Dodec-2-enoyl-[acyl-carrier protein] -> Dodecanoyl-ACP (n-C12:0ACP) + NAD+  (cytosol)
   Genes: A19A_RS15205

25. 10-methyl-dodecanoyl-ACPmalonyl-[acyl-carrier-protein] C-acyltransferase (decarboxylating), EC 2.3.1.41
   10-methyl-dodecanoyl-ACP + H+ + Malonyl-[acyl-carrier protein] -> 12-methyl-3-oxo-tetra-decanoyl-ACP + acyl carrier protein + CO2  (cytosol)
   Genes: A19A_RS15840 and A19A_RS15860

26. 12-methyl-3-oxo-tetra-decanoyl-ACPNADP+ oxidoreductase, EC 1.1.1.100
   12-methyl-3-oxo-tetra-decanoyl-ACP + H+ + NADPH <-> 12-methyl-3-hydroxy-tetra-decanoyl-ACP + NADP+  (cytosol)
   Genes: A19A_RS15850 or A19A_RS22075

27. 12-methyl-3-hydroxy-tetra-decanoyl-ACP hydro-lyase, EC 4.2.1.59
   12-methyl-3-hydroxy-tetra-decanoyl-ACP -> 12-methyl-trans-tetra-dec-2-enoyl-ACP + H2O  (cytosol)

28. 12-methyl-trans-tetra-dec-2-enoyl-ACPNAD+ oxidoreductase (A-specific), EC 1.3.1.9
   12-methyl-trans-tetra-dec-2-enoyl-ACP + H+ + NADH -> 12-methyl-tetra-decanoyl-ACP + NAD+  (cytosol)
   Genes: A19A_RS15205

29. 12-methyl-tetra-decanoyl-ACPmalonyl-[acyl-carrier-protein] C-acyltransferase (decarboxylating), EC 2.3.1.41
   12-methyl-tetra-decanoyl-ACP + H+ + Malonyl-[acyl-carrier protein] -> 14-methyl-3-oxo-hexa-decanoyl-ACP + acyl carrier protein + CO2  (cytosol)
   Genes: A19A_RS15860 and A19A_RS15840

30. 14-methyl-3-oxo-hexa-decanoyl-ACPNADP+ oxidoreductase, EC 1.1.1.100
   14-methyl-3-oxo-hexa-decanoyl-ACP + H+ + NADPH <-> 14-methyl-3-hydroxy-hexa-decanoyl-ACP + NADP+  (cytosol)
   Genes: A19A_RS15850 or A19A_RS22075

31. 14-methyl-3-hydroxy-hexa-decanoyl-ACP hydro-lyase, EC 4.2.1.59
   14-methyl-3-hydroxy-hexa-decanoyl-ACP -> 14-methyl-trans-hexa-dec-2-enoyl-ACP + H2O  (cytosol)

32. 14-methyl-trans-hexa-dec-2-enoyl-ACPNAD+ oxidoreductase (A-specific), EC 1.3.1.9
   14-methyl-trans-hexa-dec-2-enoyl-ACP + H+ + NADH -> 14-methyl-hexa-decanoyl-ACP + NAD+  (cytosol)
   Genes: A19A_RS15205

33. 11-methyl-dodecanoyl-ACPmalonyl-[acyl-carrier-protein] C-acyltransferase (decarboxylating), EC 2.3.1.41
   11-methyl-dodecanoyl-ACP + H+ + Malonyl-[acyl-carrier protein] -> 13-methyl-3-oxo-tetra-decanoyl-ACP + acyl carrier protein + CO2  (cytosol)
   Genes: A19A_RS15840 and A19A_RS15860

34. 13-methyl-3-oxo-tetra-decanoyl-ACPNADP+ oxidoreductase, EC 1.1.1.100
   13-methyl-3-oxo-tetra-decanoyl-ACP + H+ + NADPH <-> 13-methyl-3-hydroxy-tetra-decanoyl-ACP + NADP+  (cytosol)
   Genes: A19A_RS22075 or A19A_RS15850

35. 13-methyl-3-hydroxy-tetra-decanoyl-ACP hydro-lyase, EC 4.2.1.59
   13-methyl-3-hydroxy-tetra-decanoyl-ACP -> 13-methyl-trans-tetra-dec-2-enoyl-ACP + H2O  (cytosol)

36. 13-methyl-trans-tetra-dec-2-enoyl-ACPNAD+ oxidoreductase (A-specific), EC 1.3.1.9
   13-methyl-trans-tetra-dec-2-enoyl-ACP + H+ + NADH -> 13-methyl-tetra-decanoyl-ACP + NAD+  (cytosol)
   Genes: A19A_RS15205

37. 13-methyl-tetra-decanoyl-ACPmalonyl-[acyl-carrier-protein] C-acyltransferase (decarboxylating), EC 2.3.1.41
   13-methyl-tetra-decanoyl-ACP + H+ + Malonyl-[acyl-carrier protein] -> 15-methyl-3-oxo-hexa-decanoyl-ACP + acyl carrier protein + CO2  (cytosol)
   Genes: A19A_RS15860 and A19A_RS15840

38. 15-methyl-3-oxo-hexa-decanoyl-ACPNADP+ oxidoreductase, EC 1.1.1.100
   15-methyl-3-oxo-hexa-decanoyl-ACP + H+ + NADPH <-> 15-methyl-3-hydroxy-hexa-decanoyl-ACP + NADP+  (cytosol)
   Genes: A19A_RS15850 or A19A_RS22075

39. 15-methyl-3-hydroxy-hexa-decanoyl-ACP hydro-lyase, EC 4.2.1.59
   15-methyl-3-hydroxy-hexa-decanoyl-ACP -> 15-methyl-trans-hexa-dec-2-enoyl-ACP + H2O  (cytosol)

40. 15-methyl-trans-hexa-dec-2-enoyl-ACPNAD+ oxidoreductase (A-specific), EC 1.3.1.9
   15-methyl-trans-hexa-dec-2-enoyl-ACP + H+ + NADH -> 15-methyl-hexa-decanoyl-ACP + NAD+  (cytosol)
   Genes: A19A_RS15205

41. 12-methyl-tridecanoyl-ACPmalonyl-[acyl-carrier-protein] C-acyltransferase (decarboxylating), EC 2.3.1.41
   12-methyl-tridecanoyl-ACP + H+ + Malonyl-[acyl-carrier protein] -> 14-methyl-3-oxo-pentadecanoyl-ACP + acyl carrier protein + CO2  (cytosol)
   Genes: A19A_RS15860 and A19A_RS15840

42. 14-methyl-3-oxo-pentadecanoyl-ACPNADP+ oxidoreductase, EC 1.1.1.100
   14-methyl-3-oxo-pentadecanoyl-ACP + H+ + NADPH <-> 14-methyl-3-hydroxy-pentadecanoyl-ACP + NADP+  (cytosol)
   Genes: A19A_RS15850 or A19A_RS22075

43. 2-methylpropionyl-ACPmalonyl-[acyl-carrier-protein] C-acyltransferase (decarboxylating), EC 2.3.1.41
   2-methylpropionyl-ACP,isobutyryl-ACP + H+ + Malonyl-[acyl-carrier protein] -> 4-methyl-3-oxo-pentanoyl-ACP + acyl carrier protein + CO2  (cytosol)
   Genes: A19A_RS15840 and A19A_RS15860

44. 4-methyl-3-oxo-pentanoyl-ACPNADP+ oxidoreductase, EC 1.1.1.100
   4-methyl-3-oxo-pentanoyl-ACP + H+ + NADPH <-> 4-methyl-3-hydroxy-pentanoyl-ACP + NADP+  (cytosol)
   Genes: A19A_RS22075 or A19A_RS15850

45. 3-methylbutanoyl-ACPmalonyl-[acyl-carrier-protein] C-acyltransferase (decarboxylating), EC 2.3.1.41
   3-methylbutanoyl-ACP,isovaleryl-ACP + H+ + Malonyl-[acyl-carrier protein] -> 5-methyl-3-oxo-hexanoyl-ACP + acyl carrier protein + CO2  (cytosol)
   Genes: A19A_RS15860 and A19A_RS15840

46. 5-methyl-3-oxo-hexanoyl-ACPNADP+ oxidoreductase, EC 1.1.1.100
   5-methyl-3-oxo-hexanoyl-ACP + H+ + NADPH <-> 5-methyl-3-hydroxy-hexanoyl-ACP + NADP+  (cytosol)
   Genes: A19A_RS22075 or A19A_RS15850

47. 5-methyl-3-hydroxy-hexanoyl-ACP hydro-lyase, EC 4.2.1.59
   5-methyl-3-hydroxy-hexanoyl-ACP -> 5-methyl-trans-hex-2-enoyl-ACP + H2O  (cytosol)

48. 5-methyl-trans-hex-2-enoyl-ACPNAD+ oxidoreductase (A-specific), EC 1.3.1.9
   5-methyl-trans-hex-2-enoyl-ACP + H+ + NADH -> 5-methyl-hexanoyl-ACP + NAD+  (cytosol)
   Genes: A19A_RS15205

49. 5-methyl-hexanoyl-ACPmalonyl-[acyl-carrier-protein] C-acyltransferase (decarboxylating), EC 2.3.1.41
   5-methyl-hexanoyl-ACP + H+ + Malonyl-[acyl-carrier protein] -> 7-methyl-3-oxo-octanoyl-ACP + acyl carrier protein + CO2  (cytosol)
   Genes: A19A_RS15840 and A19A_RS15860

50. 7-methyl-3-oxo-octanoyl-ACPNADP+ oxidoreductase, EC 1.1.1.100
   7-methyl-3-oxo-octanoyl-ACP + H+ + NADPH <-> 7-methyl-3-hydroxy-octanoyl-ACP + NADP+  (cytosol)
   Genes: A19A_RS22075 or A19A_RS15850

51. 7-methyl-3-hydroxy-octanoyl-ACP hydro-lyase, EC 4.2.1.59
   7-methyl-3-hydroxy-octanoyl-ACP -> 7-methyl-trans-oct-2-enoyl-ACP + H2O  (cytosol)

52. 7-methyl-trans-oct-2-enoyl-ACPNAD+ oxidoreductase (A-specific), EC 1.3.1.9
   7-methyl-trans-oct-2-enoyl-ACP + H+ + NADH -> 7-methyl-octanoyl-ACP + NAD+  (cytosol)
   Genes: A19A_RS15205

53. 7-methyl-octanoyl-ACPmalonyl-[acyl-carrier-protein] C-acyltransferase (decarboxylating), EC 2.3.1.41
   7-methyl-octanoyl-ACP + H+ + Malonyl-[acyl-carrier protein] -> 9-methyl-3-oxo-decanoyl-ACP + acyl carrier protein + CO2  (cytosol)
   Genes: A19A_RS15860 and A19A_RS15840

54. 9-methyl-3-oxo-decanoyl-ACPNADP+ oxidoreductase, EC 1.1.1.100
   9-methyl-3-oxo-decanoyl-ACP + H+ + NADPH <-> 9-methyl-3-hydroxy-decanoyl-ACP + NADP+  (cytosol)
   Genes: A19A_RS15850 or A19A_RS22075

55. 9-methyl-3-hydroxy-decanoyl-ACP hydro-lyase, EC 4.2.1.59
   9-methyl-3-hydroxy-decanoyl-ACP -> 9-methyl-trans-dec-2-enoyl-ACP + H2O  (cytosol)

56. 9-methyl-trans-dec-2-enoyl-ACPNAD+ oxidoreductase (A-specific), EC 1.3.1.9
   9-methyl-trans-dec-2-enoyl-ACP + H+ + NADH -> 9-methyl-decanoyl-ACP + NAD+  (cytosol)
   Genes: A19A_RS15205

57. 9-methyl-decanoyl-ACPmalonyl-[acyl-carrier-protein] C-acyltransferase (decarboxylating), EC 2.3.1.41
   9-methyl-decanoyl-ACP + H+ + Malonyl-[acyl-carrier protein] -> 11-methyl-3-oxo-dodecanoyl-ACP + acyl carrier protein + CO2  (cytosol)
   Genes: A19A_RS15860 and A19A_RS15840

58. 11-methyl-3-oxo-dodecanoyl-ACPNADP+ oxidoreductase, EC 1.1.1.100
   11-methyl-3-oxo-dodecanoyl-ACP + H+ + NADPH <-> 11-methyl-3-hydroxy-dodecanoyl-ACP + NADP+  (cytosol)
   Genes: A19A_RS15850 or A19A_RS22075

59. 11-methyl-3-hydroxy-dodecanoyl-ACP hydro-lyase, EC 4.2.1.59
   11-methyl-3-hydroxy-dodecanoyl-ACP -> 11-methyl-trans-dodec-2-enoyl-ACP + H2O  (cytosol)

60. 11-methyl-trans-dodec-2-enoyl-ACPNAD+ oxidoreductase (A-specific), EC 1.3.1.9
   11-methyl-trans-dodec-2-enoyl-ACP + H+ + NADH -> 11-methyl-dodecanoyl-ACP + NAD+  (cytosol)
   Genes: A19A_RS15205

61. 4-methyl-3-oxo-hexanoyl-ACPmalonyl-[acyl-carrier-protein] C-acyltransferase (decarboxylating), EC 2.3.1.41
   2-methylbutanoyl-ACP,2-methylbutyryl-ACP + H+ + Malonyl-[acyl-carrier protein] -> 4-methyl-3-oxo-hexanoyl-ACP + acyl carrier protein + CO2  (cytosol)
   Genes: A19A_RS15840 and A19A_RS15860

62. 4-methyl-3-oxo-hexanoyl-ACPNADP+ oxidoreductase, EC 1.1.1.100
   4-methyl-3-oxo-hexanoyl-ACP + H+ + NADPH <-> 4-methyl-3-hydroxy-hexanoyl-ACP + NADP+  (cytosol)
   Genes: A19A_RS22075 or A19A_RS15850

63. 4-methyl-3-hydroxy-hexanoyl-ACP hydro-lyase, EC 4.2.1.59
   4-methyl-3-hydroxy-hexanoyl-ACP -> 4-methyl-trans-hex-2-enoyl-ACP + H2O  (cytosol)

64. 4-methyl-trans-hex-2-enoyl-ACPNAD+ oxidoreductase (A-specific), EC 1.3.1.9
   4-methyl-trans-hex-2-enoyl-ACP + H+ + NADH -> 4-methyl-hexanoyl-ACP + NAD+  (cytosol)
   Genes: A19A_RS15205

65. 4-methyl-hexanoyl-ACPmalonyl-[acyl-carrier-protein] C-acyltransferase (decarboxylating), EC 2.3.1.41
   4-methyl-hexanoyl-ACP + H+ + Malonyl-[acyl-carrier protein] -> 6-methyl-3-oxo-octanoyl-ACP + acyl carrier protein + CO2  (cytosol)
   Genes: A19A_RS15840 and A19A_RS15860

66. 6-methyl-3-oxo-octanoyl-ACPNADP+ oxidoreductase, EC 1.1.1.100
   6-methyl-3-oxo-octanoyl-ACP + H+ + NADPH <-> 6-methyl-3-hydroxy-octanoyl-ACP + NADP+  (cytosol)
   Genes: A19A_RS15850 or A19A_RS22075

67. 6-methyl-3-hydroxy-octanoyl-ACP hydro-lyase, EC 4.2.1.59
   6-methyl-3-hydroxy-octanoyl-ACP -> 6-methyl-trans-oct-2-enoyl-ACP + H2O  (cytosol)

68. 6-methyl-trans-oct-2-enoyl-ACPNAD+ oxidoreductase (A-specific), EC 1.3.1.9
   6-methyl-trans-oct-2-enoyl-ACP + H+ + NADH -> 6-methyl-octanoyl-ACP + NAD+  (cytosol)
   Genes: A19A_RS15205

69. 6-methyl-octanoyl-ACPmalonyl-[acyl-carrier-protein] C-acyltransferase (decarboxylating), EC 2.3.1.41
   6-methyl-octanoyl-ACP + H+ + Malonyl-[acyl-carrier protein] -> 8-methyl-3-oxo-decanoyl-ACP + acyl carrier protein + CO2  (cytosol)
   Genes: A19A_RS15840 and A19A_RS15860

70. 8-methyl-3-oxo-decanoyl-ACPNADP+ oxidoreductase, EC 1.1.1.100
   8-methyl-3-oxo-decanoyl-ACP + H+ + NADPH <-> 8-methyl-3-hydroxy-decanoyl-ACP + NADP+  (cytosol)
   Genes: A19A_RS15850 or A19A_RS22075

71. 8-methyl-3-hydroxy-decanoyl-ACP hydro-lyase, EC 4.2.1.59
   8-methyl-3-hydroxy-decanoyl-ACP -> 8-methyl-trans-dec-2-enoyl-ACP + H2O  (cytosol)

72. 8-methyl-trans-dec-2-enoyl-ACPNAD+ oxidoreductase (A-specific), EC 1.3.1.9
   8-methyl-trans-dec-2-enoyl-ACP + H+ + NADH -> 8-methyl-decanoyl-ACP + NAD+  (cytosol)
   Genes: A19A_RS15205

73. 8-methyl-decanoyl-ACPmalonyl-[acyl-carrier-protein] C-acyltransferase (decarboxylating), EC 2.3.1.41
   8-methyl-decanoyl-ACP + H+ + Malonyl-[acyl-carrier protein] -> 10-methyl-3-oxo-dodecanoyl-ACP + acyl carrier protein + CO2  (cytosol)
   Genes: A19A_RS15840 and A19A_RS15860

74. 10-methyl-3-oxo-dodecanoyl-ACPNADP+ oxidoreductase, EC 1.1.1.100
   10-methyl-3-oxo-dodecanoyl-ACP + H+ + NADPH <-> 10-methyl-3-hydroxy-dodecanoyl-ACP + NADP+  (cytosol)
   Genes: A19A_RS15850 or A19A_RS22075

75. 10-methyl-3-hydroxy-dodecanoyl-ACP hydro-lyase, EC 4.2.1.59
   10-methyl-3-hydroxy-dodecanoyl-ACP -> 10-methyl-trans-dodec-2-enoyl-ACP + H2O  (cytosol)

76. 10-methyl-trans-dodec-2-enoyl-ACPNAD+ oxidoreductase (A-specific), EC 1.3.1.9
   10-methyl-trans-dodec-2-enoyl-ACP + H+ + NADH -> 10-methyl-dodecanoyl-ACP + NAD+  (cytosol)
   Genes: A19A_RS15205

77. 4-methyl-pentanoyl-ACPmalonyl-[acyl-carrier-protein] C-acyltransferase (decarboxylating), EC 2.3.1.41
   4-methyl-pentanoyl-ACP + H+ + Malonyl-[acyl-carrier protein] -> 6-methyl-3-oxo-heptanoyl-ACP + acyl carrier protein + CO2  (cytosol)
   Genes: A19A_RS15860 and A19A_RS15840

78. 6-methyl-3-oxo-heptanoyl-ACPNADP+ oxidoreductase, EC 1.1.1.100
   6-methyl-3-oxo-heptanoyl-ACP + H+ + NADPH <-> 6-methyl-3-hydroxy-heptanoyl-ACP + NADP+  (cytosol)
   Genes: A19A_RS15850 or A19A_RS22075

79. 3-oxoacyl-[acyl-carrier-protein] synthase (n-C6:0), EC 2.3.1.41
   Butyryl-ACP (n-C4:0ACP) + H+ + Malonyl-[acyl-carrier protein] -> 3-Oxohexanoyl-[acyl-carrier protein] + acyl carrier protein + CO2  (cytosol)
   Genes: (A19A_RS15840 and A19A_RS15860) or A19A_RS10560

80. 3-oxoacyl-[acyl-carrier-protein] reductase (n-C6:0), EC 1.1.1.100
   3-Oxohexanoyl-[acyl-carrier protein] + H+ + NADPH <-> (R)-3-Hydroxyhexanoyl-[acyl-carrier protein] + NADP+  (cytosol)
   Genes: A19A_RS15850 or A19A_RS22075

81. 3-hydroxyacyl-[acyl-carrier-protein] dehydratase (n-C6:0), EC 4.2.1.59
   (R)-3-Hydroxyhexanoyl-[acyl-carrier protein] -> H2O + trans-Hex-2-enoyl-[acyl-carrier protein]  (cytosol)

82. enoyl-[acyl-carrier-protein] reductase (NADH) (n-C6:0), EC 1.3.1.9
   H+ + NADH + trans-Hex-2-enoyl-[acyl-carrier protein] -> Hexanoyl-ACP (n-C6:0ACP) + NAD+  (cytosol)
   Genes: A19A_RS15205

83. 3-oxoacyl-[acyl-carrier-protein] synthase (n-C8:0), EC 2.3.1.41
   H+ + Hexanoyl-ACP (n-C6:0ACP) + Malonyl-[acyl-carrier protein] -> 3-Oxooctanoyl-[acyl-carrier protein] + acyl carrier protein + CO2  (cytosol)
   Genes: (A19A_RS15860 and A19A_RS15840) or A19A_RS10560

84. 3-oxoacyl-[acyl-carrier-protein] reductase (n-C8:0), EC 1.1.1.100
   3-Oxooctanoyl-[acyl-carrier protein] + H+ + NADPH <-> (R)-3-Hydroxyoctanoyl-[acyl-carrier protein] + NADP+  (cytosol)
   Genes: A19A_RS22075 or A19A_RS15850

85. 3-hydroxyacyl-[acyl-carrier-protein] dehydratase (n-C8:0), EC 4.2.1.59
   (R)-3-Hydroxyoctanoyl-[acyl-carrier protein] -> H2O + trans-Oct-2-enoyl-[acyl-carrier protein]  (cytosol)

86. enoyl-[acyl-carrier-protein] reductase (NADH) (n-C8:0), EC 1.3.1.9
   H+ + NADH + trans-Oct-2-enoyl-[acyl-carrier protein] -> NAD+ + Octanoyl-ACP (n-C8:0ACP)  (cytosol)
   Genes: A19A_RS15205

87. 6-methyl-heptanoyl-ACPmalonyl-[acyl-carrier-protein] C-acyltransferase (decarboxylating), EC 2.3.1.41
   6-methyl-heptanoyl-ACP + H+ + Malonyl-[acyl-carrier protein] -> 8-methyl-3-oxo-nonanoyl-ACP + acyl carrier protein + CO2  (cytosol)
   Genes: A19A_RS15840 and A19A_RS15860

88. 8-methyl-3-oxo-nonanoyl-ACPNADP+ oxidoreductase, EC 1.1.1.100
   8-methyl-3-oxo-nonanoyl-ACP + H+ + NADPH <-> 8-methyl-3-hydroxy-nonanoyl-ACP + NADP+  (cytosol)
   Genes: A19A_RS15850 or A19A_RS22075

89. 8-methyl-nonanoyl-ACPmalonyl-[acyl-carrier-protein] C-acyltransferase (decarboxylating), EC 2.3.1.41
   8-methyl-nonanoyl-ACP + H+ + Malonyl-[acyl-carrier protein] -> 10-methyl-3-oxo-undecanoyl-ACP + acyl carrier protein + CO2  (cytosol)
   Genes: A19A_RS15840 and A19A_RS15860

90. 10-methyl-3-oxo-undecanoyl-ACPNADP+ oxidoreductase, EC 1.1.1.100
   10-methyl-3-oxo-undecanoyl-ACP + H+ + NADPH <-> 10-methyl-3-hydroxy-undecanoyl-ACP + NADP+  (cytosol)
   Genes: A19A_RS22075 or A19A_RS15850

91. beta-ketoacyl-ACP synthase, EC 2.3.1.41
   Acetyl-ACP + H+ + Malonyl-[acyl-carrier protein] -> acyl carrier protein + Acetoacetyl-ACP + CO2  (cytosol)
   Genes: (A19A_RS15860 and A19A_RS15840) or A19A_RS10560

92. 3-oxoacyl-[acyl-carrier-protein] reductase (n-C4:0), EC 1.1.1.100
   Acetoacetyl-ACP + H+ + NADPH <-> (3R)-3-Hydroxyacyl-[acyl-carrier protein] + NADP+  (cytosol)
   Genes: A19A_RS15850 or A19A_RS22075

93. 3-hydroxyacyl-[acyl-carrier-protein] dehydratase (n-C4:0), EC 4.2.1.59
   (3R)-3-Hydroxyacyl-[acyl-carrier protein] -> But-2-enoyl-[acyl-carrier protein] + H2O  (cytosol)

94. enoyl-[acyl-carrier-protein] reductase (NADH) (n-C4:0), EC 1.3.1.9
   But-2-enoyl-[acyl-carrier protein] + H+ + NADH -> Butyryl-ACP (n-C4:0ACP) + NAD+  (cytosol)
   Genes: A19A_RS15205

95. 12-methyl-trans-tridec-2-enoyl-ACPNAD+ oxidoreductase (A-specific), EC 1.3.1.9
   12-methyl-trans-tridec-2-enoyl-ACP + H+ + NADH -> 12-methyl-tridecanoyl-ACP + NAD+  (cytosol)
   Genes: A19A_RS15205

96. 14-methyl-trans-pentadec-2-enoyl-ACPNAD+ oxidoreductase (A-specific), EC 1.3.1.9
   14-methyl-trans-pentadec-2-enoyl-ACP + H+ + NADH -> 14-methyl-pentadecanoyl-ACP + NAD+  (cytosol)
   Genes: A19A_RS15205

97. 4-methyl-trans-pent-2-enoyl-ACPNAD+ oxidoreductase (A-specific), EC 1.3.1.9
   4-methyl-trans-pent-2-enoyl-ACP + H+ + NADH -> 4-methyl-pentanoyl-ACP + NAD+  (cytosol)
   Genes: A19A_RS15205

98. 6-methyl-trans-hept-2-enoyl-ACPNAD+ oxidoreductase (A-specific), EC 1.3.1.9
   6-methyl-trans-hept-2-enoyl-ACP + H+ + NADH -> 6-methyl-heptanoyl-ACP + NAD+  (cytosol)
   Genes: A19A_RS15205

99. 8-methyl-trans-non-2-enoyl-ACPNAD+ oxidoreductase (A-specific), EC 1.3.1.9
   8-methyl-trans-non-2-enoyl-ACP + H+ + NADH -> 8-methyl-nonanoyl-ACP + NAD+  (cytosol)
   Genes: A19A_RS15205

100. 3-hydroxyacyl-CoA dehydratase (3-hydroxyisobutyryl-CoA), EC 4.2.1.17
   2-Methylprop-2-enoyl-CoA + H2O -> (S)-3-Hydroxyisobutyryl-CoA  (cytosol)
   Genes: WP_001059070.1 or A19A_RS02855 or A19A_RS10480

101. 3-hydroxyacyl-CoA ((R)-3-hydroxybutanoyl-CoA), EC 4.2.1.55
   (R)-3-hydroxybutanoyl-CoA(4-) <-> crotonoyl-CoA(4-) + H2O  (cytosol)
   Genes: A19A_RS01835 or A19A_RS22085

102. 3-hydroxyacyl-CoA dehydratase (3-hydroxybutanoyl-CoA), EC 4.2.1.17
   (S)-3-hydroxybutanoyl-CoA(4-) <-> crotonoyl-CoA(4-) + H2O  (cytosol)
   Genes: A19A_RS02855 or WP_001059070.1 or A19A_RS10480

103. 2-Methylprop-2-enoyl-CoA (2-Methylbut-2-enoyl-CoA), EC 4.2.1.17
   2-methylcrotonoyl-CoA(4-) + H2O <-> (2S,3S)-3-hydroxy-2-methylbutanoyl-CoA(4-)  (cytosol)
   Genes: A19A_RS10480 or WP_001059070.1 or A19A_RS02855

104. 3-hydroxyacyl-CoA dehydrogenase (2-Methylacetoacetyl-CoA), EC 1.1.1.35
   (2S,3S)-3-hydroxy-2-methylbutanoyl-CoA(4-) + NAD+ <-> 2-methylacetoacetyl-CoA(4-) + H+ + NADH  (cytosol)
   Genes: (unknown gene and (A19A_RS10480 or A19A_RS02855)) or (A19A_RS02855 or A19A_RS10480)

105. Fatty-Acid- Coenzyme A Ligase (Tetradecanoate), EC 6.2.1.3
   ATP + CoA + tetradecanoate (n-C14:0) -> AMP + Diphosphate + Tetradecanoyl-CoA (n-C14:0CoA)  (cytosol)
   Genes: WP_001295492.1 or A19A_RS13195

106. C160 Fatty Acid Activation, EC 6.2.1.3
   ATP + CoA + Hexadecanoate (n-C16:0) -> AMP + Palmitoyl-CoA (n-C16:0CoA) + Diphosphate  (cytosol)
   Genes: A19A_RS13195 or WP_001295492.1

107. Fatty-Acid- Coenzyme A Ligase (Hexadecenoate)
   ATP + CoA + Hexadecenoate (n-C16:1) <-> AMP + Hexadecenoyl-CoA (n-C16:1CoA) + Diphosphate  (cytosol)
   Genes: WP_001295492.1 or A19A_RS13195

108. C180 Fatty Acid Activation, EC 6.2.1.3
   ATP + CoA + octadecanoate (n-C18:0) -> AMP + Diphosphate + Stearoyl-CoA (n-C18:0CoA)  (cytosol)
   Genes: A19A_RS13195 or WP_001295492.1

109. C181 Fatty Acid Activation, EC 6.2.1.3
   ATP + CoA + octadecenoate (n-C18:1) -> AMP + Octadecenoyl-CoA (n-C18:1CoA) + Diphosphate  (cytosol)
   Genes: A19A_RS13195 or WP_001295492.1

110. fatty-acid--CoA ligase (ANTEISO15), EC 6.2.1.3
   ATP + CoA + Fatty acid (Anteiso-C15:0) <-> fa4coa,Anteiso-C15:0 CoA Anteisopentadecanoyl-CoA + AMP + Diphosphate  (cytosol)
   Genes: A19A_RS13195 or WP_001295492.1

111. fatty-acid--CoA ligase (ANTEISO17), EC 6.2.1.3
   ATP + CoA + Fatty acid (Anteiso-C17:0) <-> fa12coa,Anteiso-C17:0 CoA Anteisoheptadecanoyl-CoA + AMP + Diphosphate  (cytosol)
   Genes: A19A_RS13195 or WP_001295492.1

112. fatty-acid--CoA ligase (ISO14), EC 6.2.1.3
   ATP + CoA + Fatty acid (Iso-C14:0) <-> AMP + fa1coa,Iso-C14:0 CoA Isotetradecanoyl-CoA + Diphosphate  (cytosol)
   Genes: A19A_RS13195 or WP_001295492.1

113. fatty-acid--CoA ligase (ISO15), EC 6.2.1.3
   ATP + CoA + Fatty acid (Iso-C15:0) <-> AMP + fa3coa,Iso-C15:0 CoA Isopentadecanoyl-CoA + Diphosphate  (cytosol)
   Genes: WP_001295492.1 or A19A_RS13195

114. fatty-acid--CoA ligase (ISO16), EC 6.2.1.3
   ATP + CoA + Fatty acid (iso-C16:0) <-> AMP + fa6coa,Iso-C16:0 CoA Isohexadecanoyl-CoA + Diphosphate  (cytosol)
   Genes: A19A_RS13195 or WP_001295492.1

115. fatty-acid--CoA ligase (ISO17), EC 6.2.1.3
   ATP + CoA + Fatty acid (Iso-C17:0) <-> AMP + fa11coa, Iso-C17:0 CoA Isoheptadecanoyl-CoA + Diphosphate  (cytosol)
   Genes: A19A_RS13195 or WP_001295492.1

116. 3-hydroxyacyl-CoA dehydrogenase (acetoacetyl-CoA), EC 1.1.1.35
   Acetoacetyl-CoA + H+ + NADH <-> (S)-3-hydroxybutanoyl-CoA(4-) + NAD+  (cytosol)
   Genes: ((A19A_RS02855 or A19A_RS10480) and unknown gene) or (A19A_RS02855 or A19A_RS10480)

117. 3-hydroxyacyl-CoA dehydrogenase (3-oxohexanoyl-CoA), EC 1.1.1.35
   3-Oxohexanoyl-CoA + H+ + NADH <-> (S)-3-Hydroxyhexanoyl-CoA + NAD+  (cytosol)
   Genes: (unknown gene and (A19A_RS02855 or A19A_RS10480)) or (A19A_RS02855 or A19A_RS10480)

118. 3-hydroxyacyl-CoA dehydrogenase (3-oxooctanoyl-CoA), EC 1.1.1.35
   3-Oxooctanoyl-CoA + H+ + NADH <-> (S)-3-Hydroxyoctanoyl-CoA + NAD+  (cytosol)
   Genes: ((A19A_RS02855 or A19A_RS10480) and unknown gene) or (A19A_RS02855 or A19A_RS10480)

119. 3-hydroxyacyl-CoA dehydratase (3-hydroxyoctanoyl-CoA), EC 4.2.1.17
   (S)-3-Hydroxyoctanoyl-CoA <-> H2O + trans-Oct-2-enoyl-CoA  (cytosol)
   Genes: WP_001059070.1 or A19A_RS02855 or A19A_RS10480

120. 3-hydroxyacyl-CoA dehydrogenase (3-oxodecanoyl-CoA), EC 1.1.1.35
   3-Oxodecanoyl-CoA + H+ + NADH <-> (S)-3-Hydroxydecanoyl-CoA + NAD+  (cytosol)
   Genes: (unknown gene and (A19A_RS10480 or A19A_RS02855)) or (A19A_RS02855 or A19A_RS10480)

121. 3-hydroxyacyl-CoA dehydratase (3-hydroxydecanoyl-CoA), EC 4.2.1.17
   (S)-3-Hydroxydecanoyl-CoA <-> trans-Dec-2-enoyl-CoA + H2O  (cytosol)
   Genes: A19A_RS10480 or WP_001059070.1 or A19A_RS02855

122. 3-hydroxyacyl-CoA dehydrogenase (3-oxododecanoyl-CoA), EC 1.1.1.35
   3-Oxododecanoyl-CoA + H+ + NADH <-> (S)-3-Hydroxydodecanoyl-CoA + NAD+  (cytosol)
   Genes: ((A19A_RS10480 or A19A_RS02855) and unknown gene) or (A19A_RS10480 or A19A_RS02855)

123. 3-hydroxyacyl-CoA dehydratase (3-hydroxydodecanoyl-CoA), EC 4.2.1.17
   (S)-3-Hydroxydodecanoyl-CoA <-> trans-Dodec-2-enoyl-CoA + H2O  (cytosol)
   Genes: A19A_RS10480 or WP_001059070.1 or A19A_RS02855

124. 3-hydroxyacyl-CoA dehydrogenase (3-oxotetradecanoyl-CoA), EC 1.1.1.35
   3-Oxotetradecanoyl-CoA + H+ + NADH <-> (S)-3-Hydroxytetradecanoyl-CoA + NAD+  (cytosol)
   Genes: (unknown gene and (A19A_RS10480 or A19A_RS02855)) or (A19A_RS02855 or A19A_RS10480)

125. 3-hydroxyacyl-CoA dehydratase (3-hydroxytetradecanoyl-CoA), EC 4.2.1.17
   (S)-3-Hydroxytetradecanoyl-CoA <-> H2O + trans-Tetradec-2-enoyl-CoA  (cytosol)
   Genes: WP_001059070.1 or A19A_RS02855 or A19A_RS10480

126. 3-hydroxyacyl-CoA dehydrogenase (3-oxohexadecanoyl-CoA), EC 1.1.1.35
   3-oxopalmitoyl-CoA(4-) + H+ + NADH <-> (S)-3-Hydroxyhexadecanoyl-CoA + NAD+  (cytosol)
   Genes: ((A19A_RS02855 or A19A_RS10480) and unknown gene) or (A19A_RS02855 or A19A_RS10480)

127. 3-hydroxyacyl-CoA dehydratase (3-hydroxyhexadecanoyl-CoA), EC 4.2.1.17
   (S)-3-Hydroxyhexadecanoyl-CoA <-> H2O + trans-Hexadec-2-enoyl-CoA  (cytosol)
   Genes: A19A_RS10480 or WP_001059070.1 or A19A_RS02855

128. 3-hydroxyadipyl-CoA dehydrogenase (NADH), EC 1.1.1.35
   (3S)-3-Hydroxyadipyl-CoA + NAD+ -> H+ + NADH + 3-Oxoadipyl-CoA  (cytosol)
   Genes: ((A19A_RS10480 or A19A_RS02855) and unknown gene) or (A19A_RS10480 or A19A_RS02855)

129. Palmitoyl Coenzyme A Hydrolase
   docosanoylcoa + H2O <-> CoA + Behenic acid + H+  (cytosol)
   Genes: A19A_RS11385 or A19A_RS19070

130. Palmitoyl Coenzyme A Hydrolase, EC 3.1.2.2
   H2O + tetracosanoyl-CoA (n-C24:0CoA) <-> CoA + H+ + lignocerate  (cytosol)
   Genes: A19A_RS19070 or A19A_RS11385

131. RE3237
   H2O + nervonyl coenzyme A <-> CoA + H+ + nervonate  (cytosol)
   Genes: A19A_RS19070 or A19A_RS11385

132. RE3238
   11-cis-eicosenoyl-CoA + H2O <-> Eicosenoic acid + CoA + H+  (cytosol)
   Genes: A19A_RS11385 or A19A_RS19070

133. RE3239
   cis-13-docosenoyl-CoA + H2O <-> CoA + docosenoic acid (C22:1) + H+  (cytosol)
   Genes: A19A_RS11385 or A19A_RS19070

Genes: A19A_RS15850, A19A_RS22075, A19A_RS15860, A19A_RS15840, A19A_RS10560, A19A_RS15205, A19A_RS02855, WP_001059070.1, A19A_RS10480, A19A_RS01835, A19A_RS22085, WP_001295492.1, A19A_RS13195, A19A_RS11385, A19A_RS19070

Subsystem: Fatty acid synthesis